One subsystem of faecalibacterium_taiwanense (brovolia/bacmodel), a genome-scale metabolic model of Faecalibacterium taiwanense: 4 reactions and 2 genes.

- Homocysteine + 5-Methyltetrahydropteroyltri-L-glutamate => L-Methionine + Tetrahydropteroyltri-L-glutamate in the cytosol. 5-Methyltetrahydropteroyltri-L-glutamate:L-homocysteine S-methyltransferase (EC 2.1.1.14), no gene assigned. KEGG R04405; MetaNetX MNXR101555.
- H2O + ATP + L-Methionine => PPi + Phosphate + H+ + S-Adenosyl-L-methionine in the cytosol. ATP:L-methionine S-adenosyltransferase (EC 2.5.1.6), encoded by scaffold1_size448814_48. KEGG R00177; MetaNetX MNXR101407.
- 5-Methyltetrahydropteroyltri-L-glutamate + Selenohomocysteine <=> Tetrahydropteroyltri-L-glutamate + Selenomethionine in the cytosol. 5-methyltetrahydropteroyltri-L-glutamate:L-selenohomocysteine Se-methyltransferase (EC 2.1.1.13), encoded by scaffold5_size311984_196.
- H2O + ATP + Selenomethionine => PPi + Phosphate + H+ + Se-Adenosylselenomethionine in the cytosol. ATP:L-selenomethione S-adenosyltransferase (EC 2.5.1.6), encoded by scaffold1_size448814_48. KEGG R04771; MetaNetX MNXR104321.

Subsystem: PWY-6151-GS